De Novo Triacylglycerol Biosynthesis TG(i-24:0/a-25:0/16:0) (SMP0042948, PW043852)

Organism: Homo sapiens
Category: Metabolic

Summary:
A triglyceride (TG, triacylglycerol, TAG, or triacylglyceride) is an ester derived from glycerol and three fatty acids. Triglycerides are the main constituents of body fat in humans and other animals, as well as vegetable fat. They are also present in the blood to enable the bidirectional transference of adipose fat and blood glucose from the liver, and are a major component of human skin oils. (Wikipedia) De novo biosynthesis of triglycerides is also known as the phosphatidic acid pathway, and it is mainly associated with the liver and adipose tissue. All membrane-localized enzymes are coloured dark green in the image. First, dihydroxyacetone phosphate (or glycerone phosphate) from glycolysis is used by the cytosolic enzyme glycerol-3-phosphate dehydrogenase [NAD(+)] to synthesize sn-glycerol 3-phosphate. Second, the mitochondrial outer membrane enzyme glycerol-3-phosphate acyltransferase esterifies an acyl-group to the sn-1 position of sn-glycerol 3-phosphate to form 1-acyl-sn-glycerol 3-phosphate (lysophosphatidic acid or LPA). The next three steps are localized to the endoplasmic reticulum membrane. The enzyme 1-acyl-sn-glycerol-3-phosphate acyltransferase converts LPA into phosphatidic acid (1,2-diacyl-sn-glycerol 3-phosphate) by esterifying an acyl-group to the sn-2 position of the glycerol backbone. Next, magnesium-dependent phosphatidate phosphatase catalyzes the conversion of phosphatidic acid into diacylglycerol. Last, the enzyme diacylglycerol O-acyltransferase synthesizes triacylglycerol from diacylglycerol and a fatty acyl-CoA.

Reactions:
1. NADH + Dihydroxyacetone phosphate + Hydrogen Ion => NAD + Glycerol 3-phosphate; catalyst: Glycerol-3-phosphate dehydrogenase [NAD(+)], cytoplasmic (GPD1)
2. Isotetracosanoyl-CoA + Glycerol 3-phosphate => Coenzyme A + LPA(i-24:0/0:0); catalyst: Glycerol-3-phosphate acyltransferase 1, mitochondrial (GPAM)
3. Anteisopentacosanoyl-CoA + LPA(i-24:0/0:0) => Coenzyme A + PA(i-24:0/a-25:0); catalyst: 1-acyl-sn-glycerol-3-phosphate acyltransferase alpha (AGPAT1)
4. PA(i-24:0/a-25:0) + Water => DG(i-24:0/a-25:0/0:0) + Phosphate; catalyst: Phosphatidate phosphatase LPIN1 (LPIN1)
5. Palmityl-CoA + DG(i-24:0/a-25:0/0:0) => Coenzyme A + TG(i-24:0/a-25:0/16:0); catalyst: Diacylglycerol O-acyltransferase 1 (DGAT1)

Linked pathways:
Glycolysis via Dihydroxyacetone phosphate

Proteins:
Glycerol-3-phosphate acyltransferase 1, mitochondrial (GPAM, Q9HCL2); Glycerol-3-phosphate dehydrogenase [NAD(+)], cytoplasmic (GPD1, P21695); 1-acyl-sn-glycerol-3-phosphate acyltransferase alpha (AGPAT1, Q99943); Diacylglycerol O-acyltransferase 1 (DGAT1, O75907); Phosphatidate phosphatase LPIN1 (LPIN1, Q14693)

Metabolites:
Anteisopentacosanoyl-CoA; Coenzyme A; DG(i-24:0/a-25:0/0:0); Dihydroxyacetone phosphate; Glycerol 3-phosphate; Hydrogen Ion; Isotetracosanoyl-CoA; LPA(i-24:0/0:0); NAD; NADH; PA(i-24:0/a-25:0); Palmityl-CoA; Phosphate; TG(i-24:0/a-25:0/16:0); Water

References:
PMID 18238778, PMID 21873652, PMID 16214399, PMID 8944226, PMID 24549054, PMID 7772607, PMID 14702039, PMID 17974005